One subsystem of iCHO3K_cho_generic_unblocked (LewisLabUCSD/iCHO3K), a genome-scale metabolic model of an organism or community that the file does not name: 11 reactions and 23 genes.
The model file names no subsystems; reactions are grouped by the subsystem or pathway that their identifiers have in BiGG, VMH, KEGG or MetaCyc, so a group may be only a fragment of its pathway.

- rtotal2coa c + lysophosphatidic acid -> coenzyme a + phosphatidate(2-) in the cytosol. 1-acylglycerol-3-phosphate O-acyltransferase 1, encoded by 100758206 or 100754963 or 100763383 or 100761743 or 100757875 or 100751939.
- h2o + phosphatidate(2-) -> Diacylglycerol + phosphate in the cytosol. phosphatidic acid phosphatase, encoded by 100774527 or 100771106 or 100774295 or 100772808.
- rtotal3coa c + Diacylglycerol -> coenzyme a + triglyceride in the cytosol. diacylglycerol acyltransferase, encoded by 100774981 or 100755985.
- h2o + triglyceride -> r total 3 position + Diacylglycerol + proton in the cytosol. Triacylglycerol Lipase, encoded by 100689191 or 100768979 or 100753746.
- Diacylglycerol + h2o -> rtotal c + proton + monoacylglycerol 2 in the cytosol. lipase, encoded by 100755300.
- h2o + monoacylglycerol 2 -> r total 2 position + glycerol + proton in the cytosol. Acylglycerol Lipase, encoded by 100755300.
- rtotalcoa c + monoacylglycerol 2 -> coenzyme a + Diacylglycerol in the cytosol. monoacylglycerol acyltransferase, encoded by 100761111 or 100766858 or 100769277.
- rtotalcoa c + dihydroxyacetone phosphate -> Dihydroxyacetone phosphate acyl ester + coenzyme a in the cytosol. dihydroxyacetone phosphate acyltransferase, encoded by 100765024.
- rtotalcoa + dihydroxyacetone phosphate -> Dihydroxyacetone phosphate acyl ester + coenzyme a in the peroxisome. dihydroxyacetone phosphate acyltransferase, encoded by 100765024.
- h2o + phosphatidylglycerol(1-) -> 1 acyl phosphoglycerol + r total 2 position + proton in the extracellular space. phospholipase, encoded by 100761489 or 100768312 or 100761810.
- h2o + triglyceride -> r total 3 position + Diacylglycerol + proton in the extracellular space. Triacylglycerol Lipase, extracellular, encoded by 100689191 or 100755300.

Genes: 100758206, 100754963, 100763383, 100761743, 100757875, 100751939, 100774981, 100755985, 100765024, 100689191, 100768979, 100753746, 100755300, 100761489, 100768312, 100761810, 100761111, 100766858, 100769277, 100774527, 100771106, 100774295, 100772808

Subsystem: Triacylglycerol Synthesis